Lysine degradation in an organism or community that the file does not name
Subsystem of iMF217_v2 (mfondi/CDKL5_recombinant_production), a genome-scale metabolic model of an organism or community that the file does not name. It holds 3 reactions and 7 genes.
The model file names no subsystems; reactions are grouped by the subsystem or pathway that their identifiers have in BiGG, VMH, KEGG or MetaCyc, so a group may be only a fragment of its pathway.

reaction | equation | compartment | EC | gene rule | PMID
Butanoyl-CoA:(acceptor) 2,3-oxidoreductase | NAD + Butyryl-CoA ⇌ NADH + H+ + Crotonyl-CoA | cytosol | 1.3.1.44, 1.3.8.1 | PSHA_RS16655 or (PSHA_RS04430 and PSHA_RS09640 and PSHA_RS10515) or PSHA_RS09485 or PSHA_RS04325 | -
6-Amino-2-oxohexanoate cyclation | 2-Oxo-6-aminocaproate → H2O + H+ + delta1-Piperideine-2-carboxylate | cytosol | - | none (spontaneous) | -
L-Lysine 2,3-aminomutase | L-Lysine ⇌ L-beta-Lysine | cytosol | 5.4.3.2 | PSHA_RS02295 | -

Genes: PSHA_RS16655, PSHA_RS04430, PSHA_RS09640, PSHA_RS10515, PSHA_RS09485, PSHA_RS04325, PSHA_RS02295